Nucleotide Salvage Pathway in an organism or community that the file does not name
Subsystem of E. coli iJR904 (bioasp/meneco-pp), a genome-scale metabolic model of an organism or community that the file does not name. It holds 89 reactions.
The model file names no subsystems; reactions are grouped by the subsystem or pathway that their identifiers have in BiGG, VMH, KEGG or MetaCyc, so a group may be only a fragment of its pathway.

- 2',3'-Cyclic UMP + H2O -> 3 UMP C9H11N2O9P + H+ in the periplasm. 2',3'-cyclic-nucleotide phosphodiesterase (UMP) (periplasm) (EC 3.1.4.16), no gene assigned.
- 3 UMP C9H11N2O9P + H2O -> Phosphate + Uridine in the periplasm. 3'-nucleotidase (UMP) (periplasm) (EC 3.1.3.6), no gene assigned.
- 2',3'-Cyclic CMP + H2O -> 3 CMP C9H12N3O8P + H+ in the periplasm. 2',3'-cyclic-nucleotide phosphodiesterase (CMP) (periplasm) (EC 3.1.4.16), no gene assigned.
- 3-Aminoacrylate + H+ + H2O -> Ammonium + Malonate semialdehyde in the cytosol. 3-aminoacrylate hydrolase (EC 3.5.1.-), no gene assigned.
- AMP C10H12N5O7P + GTP C10H12N5O14P3 <-> ADP C10H12N5O10P2 + GDP C10H12N5O11P2 in the cytosol. Adentylate kinase (GTP) (EC 2.7.4.10, 2.7.4.4), no gene assigned.
- AMP C10H12N5O7P + ITP C10H11N4O14P3 <-> ADP C10H12N5O10P2 + IDP C10H11N4O11P2 in the cytosol. Adentylate kinase (ITP), no gene assigned.
- ATP C10H12N5O13P3 -> CAMP C10H11N5O6P + Diphosphate in the cytosol. Adenylate cyclase (EC 4.6.1.1), no gene assigned.
- CAMP C10H11N5O6P + H2O -> H+ + AMP C10H12N5O7P in the cytosol. 3',5'-cyclic-nucleotide phosphodiesterase (EC 3.1.4.17, 3.1.4.53), no gene assigned.
- ADPribose C15H21N5O14P2 + H2O -> 2 H+ + Alpha-D-Ribose 5-phosphate + AMP C10H12N5O7P in the cytosol. ADPribose diphosphatase (EC 3.6.1.13), no gene assigned.
- 2 ATP C10H12N5O13P3 + H+ -> Diphosphate + P1,P4-Bis(5'-adenosyl) tetraphosphate in the cytosol. Ap4A synthetase (EC 2.7.7), no gene assigned.
- P1,P4-Bis(5'-adenosyl) tetraphosphate + H2O -> 2 ADP C10H12N5O10P2 + 2 H+ in the cytosol. Ap4A hydrolase (EC 3.6.1.41), no gene assigned.
- P1,P5-Bis(5'-adenosyl) pentaphosphate + H2O -> ATP C10H12N5O13P3 + ADP C10H12N5O10P2 + 2 H+ in the cytosol. Ap5A hydrolase (EC 3.6.1.61), no gene assigned.
- Carbamate + 2 H+ -> CO2 + Ammonium in the cytosol. Carbamate deaminase (EC 3.5.1.110, 4.2.1.104), no gene assigned.
- Cytidine + H+ + H2O -> Uridine + Ammonium in the cytosol. Cytidine deaminase (EC 3.5.4.5), no gene assigned.
- Phosphate + Uridine <-> Alpha-D-Ribose 1-phosphate + Uracil in the cytosol. Pyrimidine-nucleoside phosphorylase (uracil) (EC 2.4.2.2, 2.4.2.3), no gene assigned.
- Adenosine + Phosphate <-> Alpha-D-Ribose 1-phosphate + Adenine in the cytosol. Purine-nucleoside phosphorylase (Adenosine) (EC 2.4.2.1), no gene assigned.
- Adenine + H+ + H2O -> Hypoxanthine + Ammonium in the cytosol. Adenine deaminase (EC 3.5.4.2), no gene assigned.
- Hypoxanthine + 5-Phospho-alpha-D-ribose 1-diphosphate -> IMP C10H11N4O8P + Diphosphate in the cytosol. Hypoxanthine phosphoribosyltransferase (Hypoxanthine) (EC 2.4.2.8), no gene assigned.
- H2O + IMP C10H11N4O8P -> Inosine + Phosphate in the cytosol. 5'-nucleotidase (IMP) (EC 3.1.3.5, 3.1.3.99), no gene assigned.
- H2O + Inosine -> Hypoxanthine + rib-D in the cytosol. Inosine hydrolase (EC 3.2.2.1, 3.2.2.2, 3.2.2.8), no gene assigned.
- Inosine + Phosphate <-> Hypoxanthine + Alpha-D-Ribose 1-phosphate in the cytosol. Purine-nucleoside phosphorylase (Inosine) (EC 2.4.2.1, 2.4.2.15), no gene assigned.
- Deoxyinosine + Phosphate <-> Hypoxanthine + 2-Deoxy-D-ribose 1-phosphate in the cytosol. Purine-nucleoside phosphorylase (Deoxyinosine) (EC 2.4.2.1, 2.4.2.4), no gene assigned.
- Deoxyuridine + Phosphate <-> Uracil + 2-Deoxy-D-ribose 1-phosphate in the cytosol. Deoxyuridine phosphorylase (EC 2.4.2.1, 2.4.2.2, 2.4.2.3), no gene assigned.
- Deoxyguanosine + Phosphate <-> Guanine + 2-Deoxy-D-ribose 1-phosphate in the cytosol. Purine-nucleoside phosphorylase (Deoxyguanosine) (EC 2.4.2.1, 2.4.2.4), no gene assigned.
- Guanine + 5-Phospho-alpha-D-ribose 1-diphosphate -> GMP C10H12N5O8P + Diphosphate in the cytosol. Guanine phosphoribosyltransferase (EC 2.4.2.22, 2.4.2.7, 2.4.2.8), no gene assigned.
- ATP C10H12N5O13P3 + GMP C10H12N5O8P <-> ADP C10H12N5O10P2 + GDP C10H12N5O11P2 in the cytosol. Guanylate kinase (GMP:ATP) (EC 2.7.4.8), no gene assigned.
- Guanosine + Phosphate <-> Alpha-D-Ribose 1-phosphate + Guanine in the cytosol. Purine-nucleoside phosphorylase (Guanosine) (EC 2.4.2.1, 2.4.2.15), no gene assigned.
- 5,6-dihydrouracil + NAD+ <-> H+ + Uracil + NADH in the cytosol. Dihydrouracil dehydrogenase (NAD) (EC 1.3.1.1), no gene assigned.
- H+ + NADH + O2 + Uracil -> Ureidoacrylate peracid + NAD+ in the cytosol. Pyrimidine oxygenase, no gene assigned.
- 5-Phospho-alpha-D-ribose 1-diphosphate + Uracil -> UMP C9H11N2O9P + Diphosphate in the cytosol. Uracil phosphoribosyltransferase (EC 2.4.2.9), no gene assigned.
- H2O + UMP C9H11N2O9P -> Uridine + Phosphate in the cytosol. 5'-nucleotidase (UMP) (EC 3.1.3.5), no gene assigned.
- GTP C10H12N5O14P3 + Uridine -> H+ + UMP C9H11N2O9P + GDP C10H12N5O11P2 in the cytosol. Uridine kinase (GTP:Uridine) (EC 2.7.1.48), no gene assigned.
- Adenine + 5-Phospho-alpha-D-ribose 1-diphosphate -> Diphosphate + AMP C10H12N5O7P in the cytosol. Adenine phosphoribosyltransferase (EC 2.4.2.7, 2.4.2.8), no gene assigned.
- Cytidine + GTP C10H12N5O14P3 -> H+ + CMP C9H12N3O8P + GDP C10H12N5O11P2 in the cytosol. Cytidine kinase (GTP) (EC 2.7.1.213, 2.7.1.48), no gene assigned.
- CMP C9H12N3O8P + H2O -> Cytosine + Alpha-D-Ribose 5-phosphate in the cytosol. CMP nucleosidase (EC 3.2.2.10), no gene assigned.
- ATP C10H12N5O13P3 + CMP C9H12N3O8P <-> ADP C10H12N5O10P2 + CDP C9H12N3O11P2 in the cytosol. Cytidylate kinase (CMP) (EC 2.7.4.14, 2.7.4.25), no gene assigned.
- CDP C9H12N3O11P2 + Glutaredoxin (reduced) -> DCDP C9H12N3O10P2 + H2O + Glutaredoxin (oxidized) in the cytosol. Ribonucleoside-diphosphate reductase (CDP) (glutaredoxin), no gene assigned.
- Deoxycytidine + H+ + H2O -> Ammonium + Deoxyuridine in the cytosol. Deoxycytidine deaminase (EC 3.5.4.5), no gene assigned.
- ATP C10H12N5O13P3 + Deoxyuridine -> DUMP C9H11N2O8P + ADP C10H12N5O10P2 + H+ in the cytosol. Deoxyuridine kinase (ATP:Deoxyuridine) (EC 2.7.1.145, 2.7.1.21), no gene assigned.
- DUMP C9H11N2O8P + 5,10-Methylenetetrahydrofolate -> 7,8-Dihydrofolate + DTMP C10H13N2O8P in the cytosol. Thymidylate synthase (EC 2.1.1.45), no gene assigned.
- ATP C10H12N5O13P3 + DTMP C10H13N2O8P <-> ADP C10H12N5O10P2 + DTDP C10H13N2O11P2 in the cytosol. DTMP kinase (EC 2.7.4.12, 2.7.4.13, 2.7.4.9), no gene assigned.
- DTMP C10H13N2O8P + H2O -> Thymidine C10H14N2O5 + Phosphate in the cytosol. 5'-nucleotidase (dTMP) (EC 3.1.3.35, 3.1.3.5, 3.1.3.89), no gene assigned.
- ATP C10H12N5O13P3 + DGMP C10H12N5O7P <-> ADP C10H12N5O10P2 + DGDP C10H12N5O10P2 in the cytosol. Deoxyguanylate kinase (dGMP:ATP) (EC 2.7.4.12, 2.7.4.13, 2.7.4.8), no gene assigned.
- ATP C10H12N5O13P3 + DGDP C10H12N5O10P2 <-> ADP C10H12N5O10P2 + DGTP C10H12N5O13P3 in the cytosol. Nucleoside-diphosphate kinase (ATP:dGDP) (EC 2.7.4.6), no gene assigned.
- DGTP C10H12N5O13P3 + H2O -> Deoxyguanosine + Inorganic triphosphate in the cytosol. Nucleoside triphosphate tripolyhydrolase (EC 3.1.5.1), no gene assigned.
- P1,P4-Bis(5'-guanosyl) tetraphosphate + H2O -> 2 H+ + 2 GDP C10H12N5O11P2 in the cytosol. Gp4G hydrolase, no gene assigned.
- GTP C10H12N5O14P3 -> 3',5'-Cyclic GMP + Diphosphate in the cytosol. Guanylate cyclase (EC 4.6.1.1, 4.6.1.2), no gene assigned.
- 3',5'-Cyclic GMP + H2O -> H+ + GMP C10H12N5O8P in the cytosol. 3',5'-cyclic-nucleotide phosphodiesterase (EC 3.1.4.17, 3.1.4.35), no gene assigned.
- ATP C10H12N5O13P3 + GDP C10H12N5O11P2 <-> ADP C10H12N5O10P2 + GTP C10H12N5O14P3 in the cytosol. Nucleoside-diphosphate kinase (ATP:GDP) (EC 2.7.4.6), no gene assigned.
- ATP C10H12N5O13P3 + H+ + Nicotinate D-ribonucleotide <-> Deamino-NAD+ + Diphosphate in the cytosol. Nicotinate-nucleotide adenylyltransferase (EC 2.7.7.1, 2.7.7.18), no gene assigned.
- H2O + Xanthosine 5'-phosphate -> Xanthosine + Phosphate in the periplasm. 5'-nucleotidase (XMP) (EC 3.1.3.5), no gene assigned.
- H2O + IMP C10H11N4O8P -> Inosine + Phosphate in the periplasm. 5'-nucleotidase (IMP) (EC 3.1.3.5, 3.1.3.99), no gene assigned.
- DIMP C10H12N4O7P + H2O -> Phosphate + Deoxyinosine in the periplasm. 5'-nucleotidase (dIMP) (periplasm), no gene assigned.
- DUMP C9H11N2O8P + H2O -> Phosphate + Deoxyuridine in the periplasm. 5'-nucleotidase (dUMP) (EC 3.1.3.5, 3.1.3.89), no gene assigned.
- H2O + UMP C9H11N2O9P -> Phosphate + Uridine in the periplasm. 5'-nucleotidase (UMP) (EC 3.1.3.5), no gene assigned.
- DCMP C9H12N3O7P + H2O -> Phosphate + Deoxycytidine in the periplasm. 5'-nucleotidase (dCMP) (EC 3.1.3.5, 3.1.3.89), no gene assigned.
- DTMP C10H13N2O8P + H2O -> Thymidine C10H14N2O5 + Phosphate in the periplasm. 5'-nucleotidase (dTMP) (EC 3.1.3.35, 3.1.3.5, 3.1.3.89), no gene assigned.
- AMP C10H12N5O7P + H2O -> Adenosine + Phosphate in the cytosol. 5'-nucleotidase (AMP) (EC 3.1.3.5), no gene assigned.
- Adenosine + H+ + H2O -> Inosine + Ammonium in the cytosol. Adenosine deaminase (EC 3.5.4.4), no gene assigned.
- Adenosine + ATP C10H12N5O13P3 -> ADP C10H12N5O10P2 + H+ + AMP C10H12N5O7P in the cytosol. Adenosine kinase (EC 2.7.1.20, 2.7.1.74), no gene assigned.
- DGMP C10H12N5O7P + H2O -> Deoxyguanosine + Phosphate in the cytosol. 5'-nucleotidase (dGMP) (EC 3.1.3.5, 3.1.3.89), no gene assigned.
- DGMP C10H12N5O7P + H2O -> Phosphate + Deoxyguanosine in the periplasm. 5'-nucleotidase (dGMP) (EC 3.1.3.5, 3.1.3.89), no gene assigned.
- GTP C10H12N5O14P3 + H2O -> H+ + Phosphate + GDP C10H12N5O11P2 in the cytosol. Nucleoside-triphosphatase (GTP) (EC 3.6.1.15, 3.6.1.5, 3.6.5.1), no gene assigned.
- GTP C10H12N5O14P3 + H2O -> GDP C10H12N5O11P2 + Phosphate + H+ in the periplasm. Nucleoside-triphosphatase (GTP) (periplasm) (EC 3.6.1.15, 3.6.1.5, 3.6.5.1), no gene assigned.
- CTP C9H12N3O14P3 + H2O -> H+ + Phosphate + CDP C9H12N3O11P2 in the cytosol. Nucleoside-triphosphatase (CTP) (EC 3.6.1.15, 3.6.1.5), no gene assigned.
- H2O + XTP -> H+ + Diphosphate + Xanthosine 5'-phosphate in the cytosol. Nucleoside triphosphate pyrophosphorylase (xtp) (EC 3.6.1.-, 3.6.1.66), no gene assigned.
- H2O + Xanthosine 5'-phosphate -> Xanthosine + Phosphate in the cytosol. 5'-nucleotidase (XMP) (EC 3.1.3.5), no gene assigned.
- GTP C10H12N5O14P3 + H2O -> H+ + GMP C10H12N5O8P + Diphosphate in the cytosol. Nucleoside triphosphate pyrophosphorylase (gtp) (EC 3.6.1.-, 3.6.1.8, 3.6.1.9), no gene assigned.
- CTP C9H12N3O14P3 + H2O -> H+ + Diphosphate + CMP C9H12N3O8P in the cytosol. Nucleoside triphosphate pyrophosphorylase (ctp) (EC 3.6.1.65, 3.6.1.8, 3.6.1.9), no gene assigned.
- ATP C10H12N5O13P3 + H2O -> H+ + Diphosphate + AMP C10H12N5O7P in the cytosol. Nucleoside triphosphate pyrophosphorylase (atp) (EC 3.6.1.8, 3.6.1.9), no gene assigned.
- DTTP C10H13N2O14P3 + H2O -> H+ + DTMP C10H13N2O8P + Diphosphate in the cytosol. Nucleoside triphosphate pyrophosphorylase (dttp) (EC 3.6.1.19, 3.6.1.9), no gene assigned.
- H2O + UTP C9H11N2O15P3 -> H+ + UMP C9H11N2O9P + Diphosphate in the cytosol. Nucleoside triphosphate pyrophosphorylase (utp) (EC 3.6.1.8, 3.6.1.9), no gene assigned.
- H2O + ITP C10H11N4O14P3 -> IMP C10H11N4O8P + H+ + Diphosphate in the cytosol. Nucleoside triphosphate pyrophosphorylase (itp) (EC 3.6.1.-, 3.6.1.8, 3.6.1.9), no gene assigned.
- GTP C10H12N5O14P3 + H2O -> Guanosine + Inorganic triphosphate in the cytosol. Nucleoside triphosphate tripolyhydrolase, no gene assigned.
- ATP C10H12N5O13P3 + Guanosine -> ADP C10H12N5O10P2 + H+ + GMP C10H12N5O8P in the cytosol. Guanosine kinase (EC 2.7.1.73), no gene assigned.
- ADP C10H12N5O10P2 + Reduced thioredoxin -> H2O + Oxidized thioredoxin + DADP C10H12N5O9P2 in the cytosol. Ribonucleoside-diphosphate reductase (ADP) (EC 1.17.4.1), no gene assigned.
- ATP C10H12N5O13P3 + DADP C10H12N5O9P2 <-> ADP C10H12N5O10P2 + DATP C10H12N5O12P3 in the cytosol. Nucleoside-diphosphate kinase (ATP:dADP) (EC 2.7.4.6), no gene assigned.
- DATP C10H12N5O12P3 + H+ + H2O -> DITP(4-) + Ammonium in the cytosol. DATP amine hydrolysis (spontaneous), no gene assigned.
- DATP C10H12N5O12P3 + H2O -> H+ + DAMP C10H12N5O6P + Diphosphate in the cytosol. Nucleoside triphosphate pyrophosphorylase (datp) (EC 3.6.1.19, 3.6.1.9), no gene assigned.
- ADP C10H12N5O10P2 + Glutaredoxin (reduced) -> H2O + DADP C10H12N5O9P2 + Glutaredoxin (oxidized) in the cytosol. Ribonucleoside-diphosphate reductase (ADP) (glutaredoxin), no gene assigned.
- GDP C10H12N5O11P2 + Glutaredoxin (reduced) -> H2O + DGDP C10H12N5O10P2 + Glutaredoxin (oxidized) in the cytosol. Ribonucleoside-diphosphate reductase (GDP) (glutaredoxin), no gene assigned.
- Glutaredoxin (reduced) + UDP C9H11N2O12P2 -> H2O + Glutaredoxin (oxidized) + DUDP C9H11N2O11P2 in the cytosol. Ribonucleoside-diphosphate reductase (UDP) (glutaredoxin), no gene assigned.
- ATP C10H12N5O13P3 + DUDP C9H11N2O11P2 <-> ADP C10H12N5O10P2 + DUTP C9H11N2O14P3 in the cytosol. Nucleoside-diphosphate kinase (ATP:dUDP) (EC 2.7.4.6), no gene assigned.
- ATP C10H12N5O13P3 + 2 Flavodoxin reduced + 2 H+ -> 2 Flavodoxin semi oxidized + H2O + DATP C10H12N5O12P3 in the cytosol. Ribonucleoside-triphosphate reductase (ATP) (flavodoxin), no gene assigned.
- CTP C9H12N3O14P3 + 2 Flavodoxin reduced + 2 H+ -> 2 Flavodoxin semi oxidized + H2O + DCTP C9H12N3O13P3 in the cytosol. Ribonucleoside-triphosphate reductase (CTP) (flavodoxin), no gene assigned.
- DCTP C9H12N3O13P3 + H+ + H2O -> Ammonium + DUTP C9H11N2O14P3 in the cytosol. DCTP deaminase (EC 3.5.4.13), no gene assigned.
- DCTP C9H12N3O13P3 + H2O -> H+ + Diphosphate + DCMP C9H12N3O7P in the cytosol. Nucleoside triphosphate pyrophosphorylase (dctp) (EC 3.6.1.12, 3.6.1.65, 3.6.1.9), no gene assigned.
- 2 Flavodoxin reduced + 2 H+ + UTP C9H11N2O15P3 -> 2 Flavodoxin semi oxidized + H2O + DUTP C9H11N2O14P3 in the cytosol. Ribonucleoside-triphosphate reductase (UTP) (flavodoxin), no gene assigned.
- 5-Phospho-alpha-D-ribose 1-diphosphate + Xanthine -> Diphosphate + Xanthosine 5'-phosphate in the cytosol. Xanthine phosphoribosyltransferase (EC 2.4.2.22, 2.4.2.8), no gene assigned.